One subsystem of SRR9220462.asm1 (Gibbons-Lab/2021_microbiome_course_data), a genome-scale metabolic model of an organism or community that the file does not name: 7 reactions and 8 genes.
The model file names no subsystems; reactions are grouped by the subsystem or pathway that their identifiers have in BiGG, VMH, KEGG or MetaCyc, so a group may be only a fragment of its pathway.

- D-Galactose 6-phosphate <=> D-Tagatose 6-phosphate in the cytosol. Galactose-6-phosphate isomerase, encoded by k141_362_21. MetaNetX MNXR99928.
- CTP + D-Tagatose 6-phosphate => CDP + H+ + D-Tagatose 1,6-biphosphate in the cytosol. CT6PT, encoded by k141_148_22 or k141_183_18.
- ITP + D-Tagatose 6-phosphate => H+ + IDP + D-Tagatose 1,6-biphosphate in the cytosol. IT6PT, encoded by k141_64_36.
- D-Tagatose 6-phosphate + UTP => H+ + D-Tagatose 1,6-biphosphate + UDP in the cytosol. UT6PT, encoded by k141_148_22 or k141_183_18.
- Beta D-Galactose => D-Galactose in the cytosol. Aldose 1-epimerase (galactose) (EC 5.1.3.3), encoded by k141_133_13 or k141_183_17. Rhea 28675, 28676; MetaNetX MNXR99987.
- Alpha-D-Galactose 1-phosphate + H+ + UTP <=> Diphosphate + UDPgalactose in the cytosol. Galactose 1 phosphate uridylyltransferase (EC 2.7.7.10, 2.7.7.64), encoded by k141_211_36. Rhea 14209, 14210; KEGG R00502; MetaNetX MNXR100014.
- H2O + Raffinose => D-Galactose + Sucrose in the cytosol. Raffinose galactohydrolase (EC 3.2.1.22), encoded by k141_269_12. KEGG R01103, R06070; MetaNetX MNXR103419.

Subsystem: Galactose metabolism